Aminosugar metabolism in Acinetobacter baumannii MDR TJ
Subsystem of AGORA2 Acinetobacter baumannii MDR TJ, a genome-scale metabolic model of Acinetobacter baumannii MDR TJ, version 2.01. It holds 7 reactions and 10 genes.

1. Glutamine-Fructose-6-Phosphate Transaminase, EC 2.6.1.16
   D-Fructose 6-phosphate + L-glutamine -> D-Glucosamine 6-phosphate + L-glutamate  (cytosol)
   Genes: 889738.3.330.peg
   MetaNetX MNXR100107

2. UDP-N-Acetylglucosamine Diphosphorylase, EC 2.7.7.23
   N-Acetyl-D-glucosamine 1-phosphate + H+ + UTP -> Diphosphate + UDP-N-acetyl-alpha-D-glucosamine(2-)  (cytosol)
   Genes: 889738.3.331_5_4.peg
   MetaNetX MNXR105033

3. UDP-N-acetylglucosamine 2-epimerase, EC 5.1.3.14
   UDP-N-acetyl-alpha-D-glucosamine(2-) <-> UDP-N-acetyl-D-mannosamine  (cytosol)
   Genes: ABTJ_RS05000 or ABTJ_RS18535
   MetaNetX MNXR55976

4. UDP-N-acetyl-D-glucosamine 2-epimerase (Hydrolysis), EC 3.2.1.183, 5.1.3.14, 5.1.3.7
   H2O + UDP-N-acetyl-alpha-D-glucosamine(2-) <-> N-acetyl-D-mannosamine + H+ + UDP  (cytosol)
   Genes: ABTJ_RS18535 or ABTJ_RS05000
   KEGG R00414; MetaNetX MNXR105025

5. UDP-N-Acetylglucosamine 4-Epimerase, EC 5.1.3.7
   UDP-N-acetyl-alpha-D-glucosamine(2-) <-> UDP-N-acetyl-D-galactosamine(2-)  (cytosol)
   Genes: ABTJ_RS18495 or ABTJ_RS18525 or ABTJ_RS18575 or ABTJ_RS07860
   MetaNetX MNXR55978

6. UDP-N-acetylglucosamine acyltransferase, EC 2.3.1.129
   (R)-3-Hydroxytetradecanoyl-[acyl-carrier protein] + UDP-N-acetyl-alpha-D-glucosamine(2-) <-> acyl carrier protein + UDP-3-O-(3-hydroxytetradecanoyl)-N-acetylglucosamine  (cytosol)
   Genes: ABTJ_RS07980
   MetaNetX MNXR38095

7. UDP-N-acetylglucosamine 1-carboxyvinyltransferase (EC 2.5.1.7)
   Phosphoenolpyruvate + UDP-N-acetyl-alpha-D-glucosamine(2-) <-> phosphate + UDP-N-acetyl-3-O-(1-carboxyvinyl)-D-glucosamine  (cytosol)
   Genes: ABTJ_RS15550
   MetaNetX MNXR55980

Genes: 889738.3.330.peg, ABTJ_RS05000, ABTJ_RS18535, ABTJ_RS18495, ABTJ_RS18525, ABTJ_RS18575, ABTJ_RS07860, ABTJ_RS07980, ABTJ_RS15550, 889738.3.331_5_4.peg